AGORA2 Escherichia coli UMNK88: Biotin metabolism
Organism: Escherichia coli UMNK88
17 reactions and 9 genes.

reaction | equation | compartment | EC | gene rule | PMID
AOXSr: 8-amino-7-oxononanoate synthase | L-alanine + H+ + Pimeloyl-CoA ⇌ 8-Amino-7-oxononanoate + CO2 + CoA | cytosol | 2.3.1.47 | - | -
AMAOTr: adenosylmethionine-8-amino-7-oxononanoate transaminase | 8-Amino-7-oxononanoate + S-Adenosyl-L-methionine ⇌ S-Adenosyl-4-methylthio-2-oxobutanoate + 7,8-Diaminononanoate | cytosol | 2.6.1.62 | 696406.3.787.peg | -
DBTS: dethiobiotin synthase | ATP + CO2 + 7,8-Diaminononanoate → ADP + Dethiobiotin + 3 H+ + phosphate | cytosol | 6.3.3.3 | 696406.3.2018.peg or 696406.3.791.peg | -
BTS4: Biotin synthase | S-Adenosyl-L-methionine + Dethiobiotin + Sulfur → Biotin + 5-Deoxyadenosine + H+ + L-methionine | cytosol | 2.8.1.6 | 696406.3.788.peg | -
BSORx: Biotin sulfoxide reductase | d-biotin d-sulfoxide + H+ + NADH → Biotin + H2O + NAD+ | cytosol | 1.-.-.- | UMNK88_RS21530 | -
BSORy: Biotin sulfoxide reductase | d-biotin d-sulfoxide + H+ + NADPH → Biotin + H2O + NADP+ | cytosol | 1.-.-.- | UMNK88_RS21530 | -
BTNCLi: biotin-carboxyl-carrier-protein:carbon-dioxide ligase (ADP-forming) | Holocarboxylase (biotin covalent bound to Lys residue of apoC) + ATP + Bicarbonate → ADP + Carboxybiotin-carboxyl-carrier protein + H+ + phosphate | cytosol | - | UMNK88_RS19970 and UMNK88_RS23895 and unknown gene and UMNK88_RS19975 | -
MALCOAMT: Malonyl-CoA methyltransferase BioC | S-Adenosyl-L-methionine + Malonyl-CoA → S-Adenosyl-L-homocysteine + Malonyl-CoA methyl ester | cytosol | 2.1.1.197 | - | -
MALCOACD: Malonyl-CoA condensation catalyzed by FabH | H+ + Malonyl-[acyl-carrier protein] + Malonyl-CoA methyl ester → 3-ketoglutaryl-ACP methyl ester + CO2 + CoA | cytosol | - | - | -
3OAACPR1: 3-ketoacyl-ACP-reductase (FabG) | 3-ketoglutaryl-ACP methyl ester + H+ + NADPH → 3-hydroxyglutaryl-ACP methyl ester + NADP+ | cytosol | - | - | -
3HACPR1: 3-hydroxyacyl-ACP-dehydratase (FabZ) | 3-hydroxyglutaryl-ACP methyl ester → Enoylglutaryl-ACP methyl ester + H2O | cytosol | - | - | -
EACPR1: Enoyl-ACP-reductase (FabI) | Enoylglutaryl-ACP methyl ester + H+ + NADPH → Glutaryl-ACP methyl ester + NADP+ | cytosol | - | - | -
GACPCD: Glutaryl-ACP condensation catalyzed by FabB or FabF | Glutaryl-ACP methyl ester + H+ + Malonyl-[acyl-carrier protein] → 3-ketopimeloyl-ACP methyl ester + acyl carrier protein + CO2 | cytosol | - | - | -
3OAACPR2: 3-ketoacyl-ACP-reductase (FabG) | 3-ketopimeloyl-ACP methyl ester + H+ + NADPH → 3-hydroxypimeloyl-ACP methyl ester + NADP+ | cytosol | - | - | -
3HACPR2: 3-hydroxyacyl-ACP-dehydratase (FabZ) | 3-hydroxypimeloyl-ACP methyl ester → Enoylpimeloyl-ACP methyl ester + H2O | cytosol | - | - | -
EACPR2: Enoyl-ACP-reductase (FabI) | Enoylpimeloyl-ACP methyl ester + H+ + NADPH → NADP+ + Pimeloyl-ACP methyl ester | cytosol | - | - | -
PMACPME: Cleavage of ester from pimeloyl-ACP methyl ester (BioH) | H2O + Pimeloyl-ACP methyl ester → H+ + methanol + Pimeloyl-ACP | cytosol | 3.1.1.85 | 696406.3.4096_4.peg | -